Pathway: Folate transport and metabolism - Shigella flexneri 2457T (serotype 2a)
KEGG pathway sfx04981
Organism: Shigella flexneri 2457T (serotype 2a) (Prokaryotes > Bacteria > Enterobacteria > Shigella)
Projected from a reference pathway through KEGG orthologs, so not all of it need apply to this organism.
Class: Organismal Systems > Digestive system

[Genes]
ygfA (S3097): putative ligase [K01934; EC 6.3.3.2]
folA (S0047): dihydrofolate reductase type I [K00287; EC 1.5.1.3]
glyA (S2770): serine hydroxymethyltransferase [K00600; EC 2.1.2.1]
thyA (S3035): thymidylate synthetase [K00560; EC 2.1.1.45]
metH (S3645): B12-dependent homocysteine-N5-methyltetrahydrofolate transmethylase [K00548; EC 2.1.1.13]
